# Biosynthesis of amino acids - Buchnera aphidicola Sg (Schizaphis graminum)
KEGG pathway bas01230
Organism: Buchnera aphidicola Sg (Schizaphis graminum) (Prokaryotes > Bacteria > Enterobacteria > Buchnera)
Derived from the reference map by orthology, which does not show that the pathway is active here.
Class: Pathway map

This map presents a modular architecture of the biosynthesis pathways of twenty amino acids, which may be viewed as consisting of the core part and its extensions. The core part is the KEGG module for conversion of three-carbon compounds from glyceraldehyde-3P to pyruvate, together with the pathways around serine and glycine. This KEGG module is the most conserved one in the KEGG MODULE database and is found in almost all the completely sequenced genomes. The extensions are the pathways containing the reaction modules RM001, RM033, RM032, and RM002 for biosynthesis of branched-chain amino acids (left) and basic amino acids (bottom), and the pathways for biosynthesis of histidine and aromatic amino acids (top right). It is interesting to note that the so-called essential amino acids that cannot be synthesized in human and other organisms generally appear in these extensions. Furthermore, the bottom extension of basic amino acids appears to be most divergent containing multiple pathways for lysine biosynthesis and multiple gene sets for arginine biosynthesis.

## Lysine biosynthesis, succinyl-DAP pathway, aspartate => lysine (module M00016, complete in this genome)
1. L-Aspartate => 4-Phospho-L-aspartate. ATP + L-Aspartate <=> ADP + 4-Phospho-L-aspartate (R00480, EC 2.7.2.4). Catalysed by bifunctional aspartokinase / homoserine dehydrogenase 1: thrA (BUsg_188).
2. 4-Phospho-L-aspartate => L-Aspartate 4-semialdehyde. L-Aspartate 4-semialdehyde + Orthophosphate + NADP+ <=> 4-Phospho-L-aspartate + NADPH + H+ (R02291, EC 1.2.1.11). Catalysed by aspartate-semialdehyde dehydrogenase: asd (BUsg_433).
3. L-Aspartate 4-semialdehyde => (2S,4S)-4-Hydroxy-2,3,4,5-tetrahydrodipicolinate. L-Aspartate 4-semialdehyde + Pyruvate <=> (2S,4S)-4-Hydroxy-2,3,4,5-tetrahydrodipicolinate + H2O (R10147, EC 4.3.3.7). Catalysed by 4-hydroxy-tetrahydrodipicolinate synthase: dapA (BUsg_088).
4. (2S,4S)-4-Hydroxy-2,3,4,5-tetrahydrodipicolinate => 2,3,4,5-Tetrahydrodipicolinate. 2,3,4,5-Tetrahydrodipicolinate + NAD+ + H2O <=> (2S,4S)-4-Hydroxy-2,3,4,5-tetrahydrodipicolinate + NADH + H+ (R04198, EC 1.17.1.8). Catalysed by 4-hydroxy-tetrahydrodipicolinate reductase: dapB (BUsg_139). Alternatively: 2,3,4,5-Tetrahydrodipicolinate + NADP+ + H2O <=> (2S,4S)-4-Hydroxy-2,3,4,5-tetrahydrodipicolinate + NADPH + H+ (R04199, EC 1.17.1.8). Catalysed by 4-hydroxy-tetrahydrodipicolinate reductase: dapB.
5. 2,3,4,5-Tetrahydrodipicolinate => N-Succinyl-2-L-amino-6-oxoheptanedioate. Succinyl-CoA + 2,3,4,5-Tetrahydrodipicolinate + H2O <=> CoA + N-Succinyl-2-L-amino-6-oxoheptanedioate (R04365, EC 2.3.1.117). Catalysed by 2,3,4,5-tetrahydropyridine-2,6-dicarboxylate N-succinyltransferase: dapD (BUsg_223).
6. N-Succinyl-2-L-amino-6-oxoheptanedioate => N-Succinyl-LL-2,6-diaminoheptanedioate. N-Succinyl-LL-2,6-diaminoheptanedioate + 2-Oxoglutarate <=> N-Succinyl-2-L-amino-6-oxoheptanedioate + L-Glutamate (R04475, EC 2.6.1.17). Catalysed by acetylornithine/N-succinyldiaminopimelate aminotransferase: argD (BUsg_515).
7. N-Succinyl-LL-2,6-diaminoheptanedioate => LL-2,6-Diaminoheptanedioate. N-Succinyl-LL-2,6-diaminoheptanedioate + H2O <=> Succinate + LL-2,6-Diaminoheptanedioate (R02734, EC 3.5.1.18). Catalysed by succinyl-diaminopimelate desuccinylase: dapE (BUsg_087).
8. LL-2,6-Diaminoheptanedioate <=> meso-2,6-Diaminoheptanedioate (R02735, EC 5.1.1.7). Catalysed by diaminopimelate epimerase: dapF (BUsg_568).
9. meso-2,6-Diaminoheptanedioate => L-Lysine. meso-2,6-Diaminoheptanedioate <=> L-Lysine + CO2 (R00451, EC 4.1.1.20). Catalysed by diaminopimelate decarboxylase: lysA (BUsg_423).

## Histidine biosynthesis, PRPP => histidine (module M00026, complete in this genome)
1. 5-Phospho-alpha-D-ribose 1-diphosphate => 1-(5-Phospho-D-ribosyl)-ATP. 1-(5-Phospho-D-ribosyl)-ATP + Diphosphate <=> ATP + 5-Phospho-alpha-D-ribose 1-diphosphate (R01071, EC 2.4.2.17). Catalysed by ATP phosphoribosyltransferase: hisG (BUsg_092).
2. 1-(5-Phospho-D-ribosyl)-ATP => Phosphoribosyl-AMP. 1-(5-Phospho-D-ribosyl)-ATP + H2O <=> Phosphoribosyl-AMP + Diphosphate (R04035, EC 3.6.1.31). Catalysed by phosphoribosyl-AMP cyclohydrolase / phosphoribosyl-ATP pyrophosphohydrolase: hisI (BUsg_099).
3. Phosphoribosyl-AMP => 5-(5-Phospho-D-ribosylaminoformimino)-1-(5-phosphoribosyl)-imidazole-4-carboxamide. Phosphoribosyl-AMP + H2O <=> 5-(5-Phospho-D-ribosylaminoformimino)-1-(5-phosphoribosyl)-imidazole-4-carboxamide (R04037, EC 3.5.4.19). Catalysed by phosphoribosyl-AMP cyclohydrolase / phosphoribosyl-ATP pyrophosphohydrolase: hisI.
4. 5-(5-Phospho-D-ribosylaminoformimino)-1-(5-phosphoribosyl)-imidazole-4-carboxamide <=> N-(5'-Phospho-D-1'-ribulosylformimino)-5-amino-1-(5''-phospho-D-ribosyl)-4-imidazolecarboxamide (R04640, EC 5.3.1.16). Catalysed by phosphoribosylformimino-5-aminoimidazole carboxamide ribotide isomerase: hisA (BUsg_097).
5. N-(5'-Phospho-D-1'-ribulosylformimino)-5-amino-1-(5''-phospho-D-ribosyl)-4-imidazolecarboxamide => D-erythro-1-(Imidazol-4-yl)glycerol 3-phosphate. N-(5'-Phospho-D-1'-ribulosylformimino)-5-amino-1-(5''-phospho-D-ribosyl)-4-imidazolecarboxamide + L-Glutamine <=> D-erythro-1-(Imidazol-4-yl)glycerol 3-phosphate + 1-(5'-Phosphoribosyl)-5-amino-4-imidazolecarboxamide + L-Glutamate (R04558, EC 4.3.2.10). Catalysed by imidazole glycerol-phosphate synthase subunit HisF: hisF (BUsg_098); imidazole glycerol-phosphate synthase subunit HisH: hisH (BUsg_096).
6. D-erythro-1-(Imidazol-4-yl)glycerol 3-phosphate => 3-(Imidazol-4-yl)-2-oxopropyl phosphate. D-erythro-1-(Imidazol-4-yl)glycerol 3-phosphate <=> 3-(Imidazol-4-yl)-2-oxopropyl phosphate + H2O (R03457, EC 4.2.1.19). Catalysed by imidazoleglycerol-phosphate dehydratase / histidinol-phosphatase: hisB (BUsg_095).
7. 3-(Imidazol-4-yl)-2-oxopropyl phosphate => L-Histidinol phosphate. L-Histidinol phosphate + 2-Oxoglutarate <=> 3-(Imidazol-4-yl)-2-oxopropyl phosphate + L-Glutamate (R03243, EC 2.6.1.9). Catalysed by histidinol-phosphate aminotransferase: hisC (BUsg_094).
8. L-Histidinol phosphate => L-Histidinol. L-Histidinol phosphate + H2O <=> L-Histidinol + Orthophosphate (R03013, EC 3.1.3.15). Catalysed by imidazoleglycerol-phosphate dehydratase / histidinol-phosphatase: hisB.
9. L-Histidinol => L-Histidinal. L-Histidinol + NAD+ <=> L-Histidinal + NADH + H+ (R03012, EC 1.1.1.23). Catalysed by histidinol dehydrogenase: hisD (BUsg_093).
10. L-Histidinal => L-Histidine. L-Histidinal + H2O + NAD+ <=> L-Histidine + NADH + H+ (R01163, EC 1.1.1.23). Catalysed by histidinol dehydrogenase: hisD.

## Shikimate pathway, phosphoenolpyruvate + erythrose-4P => chorismate (module M00022, complete in this genome)
1. Phosphoenolpyruvate + D-Erythrose 4-phosphate => 2-Dehydro-3-deoxy-D-arabino-heptonate 7-phosphate. Phosphoenolpyruvate + D-Erythrose 4-phosphate + H2O <=> 2-Dehydro-3-deoxy-D-arabino-heptonate 7-phosphate + Orthophosphate (R01826, EC 2.5.1.54). Catalysed by 3-deoxy-7-phosphoheptulonate synthase: aroH (BUsg_116).
2. 2-Dehydro-3-deoxy-D-arabino-heptonate 7-phosphate => 3-Dehydroquinate. 2-Dehydro-3-deoxy-D-arabino-heptonate 7-phosphate <=> 3-Dehydroquinate + Orthophosphate (R03083, EC 4.2.3.4). Catalysed by 3-dehydroquinate synthase: aroB (BUsg_519).
3. 3-Dehydroquinate => 3-Dehydroshikimate. 3-Dehydroquinate <=> 3-Dehydroshikimate + H2O (R03084, EC 4.2.1.10). Catalysed by 3-dehydroquinate dehydratase II: aroD (BUsg_386).
4. 3-Dehydroshikimate => Shikimate. Shikimate + NADP+ <=> 3-Dehydroshikimate + NADPH + H+ (R02413, EC 1.1.1.25). Catalysed by shikimate dehydrogenase: aroE (BUsg_474).
5. Shikimate => Shikimate 3-phosphate. ATP + Shikimate <=> ADP + Shikimate 3-phosphate (R02412, EC 2.7.1.71). Catalysed by shikimate kinase: aroK (BUsg_520).
6. Shikimate 3-phosphate => 5-O-(1-Carboxyvinyl)-3-phosphoshikimate. Phosphoenolpyruvate + Shikimate 3-phosphate <=> Orthophosphate + 5-O-(1-Carboxyvinyl)-3-phosphoshikimate (R03460, EC 2.5.1.19). Catalysed by 3-phosphoshikimate 1-carboxyvinyltransferase: aroA (BUsg_301).
7. 5-O-(1-Carboxyvinyl)-3-phosphoshikimate => Chorismate. 5-O-(1-Carboxyvinyl)-3-phosphoshikimate <=> Chorismate + Orthophosphate (R01714, EC 4.2.3.5). Catalysed by chorismate synthase: aroC (BUsg_090).

## Glycolysis, core module involving three-carbon compounds (module M00002, complete in this genome)
1. Glycerone phosphate <=> D-Glyceraldehyde 3-phosphate. D-Glyceraldehyde 3-phosphate <=> Glycerone phosphate (R01015, EC 5.3.1.1). Catalysed by triosephosphate isomerase (TIM): tpiA (BUsg_297).
2. D-Glyceraldehyde 3-phosphate <=> 3-Phospho-D-glyceroyl phosphate. D-Glyceraldehyde 3-phosphate + Orthophosphate + NAD+ <=> 3-Phospho-D-glyceroyl phosphate + NADH + H+ (R01061, EC 1.2.1.12). Catalysed by glyceraldehyde 3-phosphate dehydrogenase (phosphorylating): gapA (BUsg_287).
3. 3-Phospho-D-glyceroyl phosphate <=> 3-Phospho-D-glycerate. ATP + 3-Phospho-D-glycerate <=> ADP + 3-Phospho-D-glyceroyl phosphate (R01512, EC 2.7.2.3). Catalysed by phosphoglycerate kinase: pgk (BUsg_435).
4. 3-Phospho-D-glycerate <=> 2-Phospho-D-glycerate. 2-Phospho-D-glycerate <=> 3-Phospho-D-glycerate (R01518, EC 5.4.2.11). Catalysed by 2,3-bisphosphoglycerate-dependent phosphoglycerate mutase: gpmA (BUsg_294).
5. 2-Phospho-D-glycerate <=> Phosphoenolpyruvate. 2-Phospho-D-glycerate <=> Phosphoenolpyruvate + H2O (R00658, EC 4.2.1.11). Catalysed by enolase 1/2/3: eno (BUsg_400).
6. Phosphoenolpyruvate => Pyruvate. ATP + Pyruvate <=> ADP + Phosphoenolpyruvate (R00200, EC 2.7.1.40). Catalysed by pyruvate kinase: pykA (BUsg_311).

## Threonine biosynthesis, aspartate => homoserine => threonine (module M00018, complete in this genome)
1. L-Aspartate => 4-Phospho-L-aspartate. Reaction R00480 (thrA), as in step 1 of module M00016.
2. 4-Phospho-L-aspartate => L-Aspartate 4-semialdehyde. Reaction R02291 (asd), as in step 2 of module M00016.
3. L-Aspartate 4-semialdehyde => L-Homoserine. L-Homoserine + NAD+ <=> L-Aspartate 4-semialdehyde + NADH + H+ (R01773, EC 1.1.1.3). Catalysed by bifunctional aspartokinase / homoserine dehydrogenase 1: thrA. Alternatively: L-Homoserine + NADP+ <=> L-Aspartate 4-semialdehyde + NADPH + H+ (R01775, EC 1.1.1.3). Catalysed by bifunctional aspartokinase / homoserine dehydrogenase 1: thrA.
4. L-Homoserine => O-Phospho-L-homoserine. ATP + L-Homoserine <=> ADP + O-Phospho-L-homoserine (R01771, EC 2.7.1.39). Catalysed by homoserine kinase: thrB (BUsg_187).
5. O-Phospho-L-homoserine => L-Threonine. O-Phospho-L-homoserine + H2O <=> L-Threonine + Orthophosphate (R01466, EC 4.2.3.1). Catalysed by threonine synthase: thrC (BUsg_186).

## Ornithine biosynthesis, glutamate => ornithine (module M00028, complete in this genome)
1. L-Glutamate => N-Acetyl-L-glutamate. Acetyl-CoA + L-Glutamate <=> CoA + N-Acetyl-L-glutamate (R00259, EC 2.3.1.1). Catalysed by amino-acid N-acetyltransferase: argA (BUsg_441).
2. N-Acetyl-L-glutamate => N-Acetyl-L-glutamate 5-phosphate. ATP + N-Acetyl-L-glutamate <=> ADP + N-Acetyl-L-glutamate 5-phosphate (R02649, EC 2.7.2.8). Catalysed by acetylglutamate kinase: argB (BUsg_046).
3. N-Acetyl-L-glutamate 5-phosphate => N-Acetyl-L-glutamate 5-semialdehyde. N-Acetyl-L-glutamate 5-semialdehyde + Orthophosphate + NADP+ <=> N-Acetyl-L-glutamate 5-phosphate + NADPH + H+ (R03443, EC 1.2.1.38). Catalysed by N-acetyl-gamma-glutamyl-phosphate reductase: argC (BUsg_045).
4. N-Acetyl-L-glutamate 5-semialdehyde => N-Acetylornithine. N-Acetylornithine + 2-Oxoglutarate <=> N-Acetyl-L-glutamate 5-semialdehyde + L-Glutamate (R02283, EC 2.6.1.11). Catalysed by acetylornithine/N-succinyldiaminopimelate aminotransferase: argD.
5. N-Acetylornithine => L-Ornithine. N-Acetylornithine + H2O <=> Acetate + L-Ornithine (R00669, EC 3.5.1.16). Catalysed by acetylornithine deacetylase: argE (BUsg_044).

## Pentose phosphate pathway, non-oxidative phase, fructose-6P => ribose-5P (module M00007, complete in this genome)
1. D-Fructose 6-phosphate + D-Glyceraldehyde 3-phosphate <=> D-Erythrose 4-phosphate + D-Xylulose 5-phosphate (R01067, EC 2.2.1.1). Catalysed by transketolase: tkt (BUsg_086).
2. D-Erythrose 4-phosphate + D-Fructose 6-phosphate <=> Sedoheptulose 7-phosphate + D-Glyceraldehyde 3-phosphate. Sedoheptulose 7-phosphate + D-Glyceraldehyde 3-phosphate <=> D-Erythrose 4-phosphate + D-Fructose 6-phosphate (R08575, EC 2.2.1.2). Catalysed by transaldolase: tal (BUsg_085).
3. Sedoheptulose 7-phosphate + D-Glyceraldehyde 3-phosphate <=> D-Ribose 5-phosphate + D-Xylulose 5-phosphate (R01641, EC 2.2.1.1). Catalysed by transketolase: tkt.
4. D-Xylulose 5-phosphate <=> D-Ribulose 5-phosphate. D-Ribulose 5-phosphate <=> D-Xylulose 5-phosphate (R01529, EC 5.1.3.1). Catalysed by ribulose-phosphate 3-epimerase: rpe (BUsg_518).
5. D-Ribulose 5-phosphate <=> D-Ribose 5-phosphate. D-Ribose 5-phosphate <=> D-Ribulose 5-phosphate (R01056, EC 5.3.1.6). Catalysed by ribose 5-phosphate isomerase A: rpiA (BUsg_397).

## Arginine biosynthesis, ornithine => arginine (module M00844, complete in this genome)
1. Carbamoyl phosphate + L-Ornithine => L-Citrulline. Carbamoyl phosphate + L-Ornithine <=> Orthophosphate + L-Citrulline (R01398, EC 2.1.3.3). Catalysed by ornithine carbamoyltransferase: argF (BUsg_356).
2. L-Citrulline + L-Aspartate => N-(L-Arginino)succinate. ATP + L-Citrulline + L-Aspartate <=> AMP + Diphosphate + N-(L-Arginino)succinate (R01954, EC 6.3.4.5). Catalysed by argininosuccinate synthase: argG (BUsg_047).
3. N-(L-Arginino)succinate => L-Arginine + Fumarate. N-(L-Arginino)succinate <=> Fumarate + L-Arginine (R01086, EC 4.3.2.1). Catalysed by argininosuccinate lyase: argH (BUsg_048).

## Cysteine biosynthesis, serine => cysteine (module M00021, complete in this genome)
1. L-Serine => O-Acetyl-L-serine. L-Serine + Acetyl-CoA <=> O-Acetyl-L-serine + CoA (R00586, EC 2.3.1.30). Catalysed by serine O-acetyltransferase: cysE (BUsg_051).
2. O-Acetyl-L-serine + Hydrogen sulfide => L-Cysteine. O-Acetyl-L-serine + Hydrogen sulfide <=> L-Cysteine + Acetate (R00897, EC 2.5.1.47). Catalysed by cysteine synthase: cysK (BUsg_063).

## Valine/isoleucine biosynthesis, pyruvate => valine / 2-oxobutanoate => isoleucine (module M00019, partly present)
1. Pyruvate => (S)-2-Acetolactate. (S)-2-Acetolactate + CO2 <=> 2 Pyruvate (R00226, EC 2.2.1.6). Catalysed by acetolactate synthase I/II/III large subunit: ilvI (BUsg_220); acetolactate synthase I/III small subunit: ilvH (BUsg_219).
2. (S)-2-Acetolactate <=> 3-Hydroxy-3-methyl-2-oxobutanoic acid (R05071, EC 1.1.1.86). Catalysed by ketol-acid reductoisomerase: ilvC (BUsg_575).
3. 3-Hydroxy-3-methyl-2-oxobutanoic acid => (R)-2,3-Dihydroxy-3-methylbutanoate. (R)-2,3-Dihydroxy-3-methylbutanoate + NADP+ <=> 3-Hydroxy-3-methyl-2-oxobutanoic acid + NADPH + H+ (R04440, EC 1.1.1.86). Catalysed by ketol-acid reductoisomerase: ilvC.
Alternative to steps 2-3: (S)-2-Acetolactate => (R)-2,3-Dihydroxy-3-methylbutanoate. (R)-2,3-Dihydroxy-3-methylbutanoate + NADP+ <=> (S)-2-Acetolactate + NADPH + H+ (R04439, EC 1.1.1.86). Catalysed by ketol-acid reductoisomerase: ilvC.
4. (R)-2,3-Dihydroxy-3-methylbutanoate => 3-Methyl-2-oxobutanoic acid. (R)-2,3-Dihydroxy-3-methylbutanoate <=> 3-Methyl-2-oxobutanoic acid + H2O (R04441, EC 4.2.1.9). Catalysed by dihydroxy-acid dehydratase: ilvD (BUsg_576).
5. 3-Methyl-2-oxobutanoic acid <=> L-Valine. Reaction R01214. No gene is listed for this step.
6. New starting compound: 2-Oxobutanoate => (S)-2-Aceto-2-hydroxybutanoate. Pyruvate + 2-Oxobutanoate <=> (S)-2-Aceto-2-hydroxybutanoate + CO2 (R08648, EC 2.2.1.6). Catalysed by acetolactate synthase I/II/III large subunit: ilvI; acetolactate synthase I/III small subunit: ilvH.
7. (S)-2-Aceto-2-hydroxybutanoate <=> (R)-3-Hydroxy-3-methyl-2-oxopentanoate (R05069, EC 1.1.1.86). Catalysed by ketol-acid reductoisomerase: ilvC.
8. (R)-3-Hydroxy-3-methyl-2-oxopentanoate => (R)-2,3-Dihydroxy-3-methylpentanoate. (R)-2,3-Dihydroxy-3-methylpentanoate + NADP+ <=> (R)-3-Hydroxy-3-methyl-2-oxopentanoate + NADPH + H+ (R05068, EC 1.1.1.86). Catalysed by ketol-acid reductoisomerase: ilvC.
9. (R)-2,3-Dihydroxy-3-methylpentanoate => (S)-3-Methyl-2-oxopentanoic acid. (R)-2,3-Dihydroxy-3-methylpentanoate <=> (S)-3-Methyl-2-oxopentanoic acid + H2O (R05070, EC 4.2.1.9). Catalysed by dihydroxy-acid dehydratase: ilvD.
10. (S)-3-Methyl-2-oxopentanoic acid <=> L-Isoleucine. Reaction R02199. No gene is listed for this step.

## Tryptophan biosynthesis, chorismate => tryptophan (module M00023, partly present)
1. Chorismate => Anthranilate. Reaction R00985 or R00986. No gene is listed for this step.
2. Anthranilate => N-(5-Phospho-D-ribosyl)anthranilate. N-(5-Phospho-D-ribosyl)anthranilate + Diphosphate <=> Anthranilate + 5-Phospho-alpha-D-ribose 1-diphosphate (R01073, EC 2.4.2.18). Catalysed by anthranilate phosphoribosyltransferase: trpD (BUsg_269).
3. N-(5-Phospho-D-ribosyl)anthranilate <=> 1-(2-Carboxyphenylamino)-1-deoxy-D-ribulose 5-phosphate (R03509, EC 5.3.1.24). Catalysed by indole-3-glycerol phosphate synthase / phosphoribosylanthranilate isomerase: trpC (BUsg_268).
4. 1-(2-Carboxyphenylamino)-1-deoxy-D-ribulose 5-phosphate => Indoleglycerol phosphate. 1-(2-Carboxyphenylamino)-1-deoxy-D-ribulose 5-phosphate <=> Indoleglycerol phosphate + CO2 + H2O (R03508, EC 4.1.1.48). Catalysed by indole-3-glycerol phosphate synthase / phosphoribosylanthranilate isomerase: trpC.
5. Indoleglycerol phosphate => L-Tryptophan. L-Serine + Indoleglycerol phosphate <=> L-Tryptophan + D-Glyceraldehyde 3-phosphate + H2O (R02722, EC 4.2.1.20). Catalysed by tryptophan synthase alpha chain: trpA (BUsg_266); tryptophan synthase beta chain: trpB (BUsg_267).

## Formaldehyde assimilation, ribulose monophosphate pathway (module M00345, partly present)
1. D-Ribulose 5-phosphate + Formaldehyde <=> D-arabino-Hex-3-ulose 6-phosphate. Reaction R05338. No gene is listed for this step.
2. D-arabino-Hex-3-ulose 6-phosphate <=> D-Fructose 6-phosphate. Reaction R05339. No gene is listed for this step.
3. D-Fructose 6-phosphate <=> D-Fructose 1,6-bisphosphate. ATP + D-Fructose 6-phosphate <=> ADP + D-Fructose 1,6-bisphosphate (R00756, EC 2.7.1.11). Catalysed by 6-phosphofructokinase 1: pfkA (BUsg_295).
4. D-Fructose 1,6-bisphosphate <=> D-Glyceraldehyde 3-phosphate. D-Fructose 1,6-bisphosphate <=> Glycerone phosphate + D-Glyceraldehyde 3-phosphate (R01068, EC 4.1.2.13). Catalysed by fructose-bisphosphate aldolase, class II: fba (BUsg_436).

## Further reactions
L-Homocysteine => L-Methionine. 5-Methyltetrahydropteroyltri-L-glutamate + L-Homocysteine <=> Tetrahydropteroyltri-L-glutamate + L-Methionine (R04405, EC 2.1.1.14). Catalysed by 5-methyltetrahydropteroyltriglutamate--homocysteine methyltransferase: metE (BUsg_031).
N-Acetyl-L-citrulline => L-Citrulline. N-Acetyl-L-citrulline + H2O <=> Acetate + L-Citrulline (R09107, EC 3.5.1.16). Catalysed by acetylornithine deacetylase: argE.
L-Methionine => S-Adenosyl-L-methionine. Orthophosphate + Diphosphate + S-Adenosyl-L-methionine <=> ATP + L-Methionine + H2O (R00177, EC 2.5.1.6). Catalysed by S-adenosylmethionine synthetase: metK (BUsg_393).
S-Adenosyl-L-homocysteine => S-Ribosyl-L-homocysteine. S-Adenosyl-L-homocysteine + H2O <=> S-Ribosyl-L-homocysteine + Adenine (R00194, EC 3.2.2.9). Catalysed by adenosylhomocysteine nucleosidase: pfs (BUsg_204).
3-Phosphonooxypyruvate <=> O-Phospho-L-serine. O-Phospho-L-serine + 2-Oxoglutarate <=> 3-Phosphonooxypyruvate + L-Glutamate (R04173, EC 2.6.1.52). Catalysed by phosphoserine aminotransferase: serC (BUsg_302).
Chorismate <=> Prephenate (R01715, EC 5.4.99.5). Catalysed by chorismate mutase / prephenate dehydratase: pheA (BUsg_379).
Prephenate => Phenylpyruvate. Prephenate <=> Phenylpyruvate + H2O + CO2 (R01373, EC 4.2.1.51). Catalysed by chorismate mutase / prephenate dehydratase: pheA.
Phenylpyruvate => L-Phenylalanine. L-Phenylalanine + 2-Oxoglutarate <=> Phenylpyruvate + L-Glutamate (R00694, EC 2.6.1.9). Catalysed by histidinol-phosphate aminotransferase: hisC.
3-(4-Hydroxyphenyl)pyruvate => L-Tyrosine. L-Tyrosine + 2-Oxoglutarate <=> 3-(4-Hydroxyphenyl)pyruvate + L-Glutamate (R00734, EC 2.6.1.9). Catalysed by histidinol-phosphate aminotransferase: hisC.
L-Arogenate => L-Phenylalanine. L-Arogenate <=> L-Phenylalanine + H2O + CO2 (R00691, EC 4.2.1.51). Catalysed by chorismate mutase / prephenate dehydratase: pheA.
D-Ribose 5-phosphate => 5-Phospho-alpha-D-ribose 1-diphosphate. ATP + D-Ribose 5-phosphate <=> AMP + 5-Phospho-alpha-D-ribose 1-diphosphate (R01049, EC 2.7.6.1). Catalysed by ribose-phosphate pyrophosphokinase: prsA (BUsg_163).
Glycine <=> L-Serine. 5,10-Methylenetetrahydrofolate + Glycine + H2O <=> Tetrahydrofolate + L-Serine (R00945, EC 2.1.2.1). Catalysed by glycine hydroxymethyltransferase: glyA (BUsg_278).
O-Phospho-L-serine => L-Cysteine. O-Phospho-L-serine + Hydrogen sulfide <=> L-Cysteine + Orthophosphate (R07274, EC 2.5.1.47). Catalysed by cysteine synthase: cysK.
L-Histidinol => L-Histidine. L-Histidinol + 2 NAD+ + H2O <=> L-Histidine + 2 NADH + 2 H+ (R01158, EC 1.1.1.23). Catalysed by histidinol dehydrogenase: hisD.

## Modules complete in this genome
Cysteine biosynthesis, serine => cysteine (M00021)
Shikimate pathway, phosphoenolpyruvate + erythrose-4P => chorismate (M00022)
Histidine biosynthesis, PRPP => histidine (M00026)
Ornithine biosynthesis, glutamate => ornithine (M00028)
Glycolysis, core module involving three-carbon compounds (M00002)
PRPP biosynthesis, ribose-5P => PRPP (M00005)
Pentose phosphate pathway, non-oxidative phase, fructose-6P => ribose-5P (M00007)
Lysine biosynthesis, succinyl-DAP pathway, aspartate => lysine (M00016)
Threonine biosynthesis, aspartate => homoserine => threonine (M00018)
Arginine biosynthesis, ornithine => arginine (M00844)
